bigg_example (MGXlab/DNNGIOR): Reactions with no subsystem
Organism: Helicobacter pylori UM084
1 reaction.

1. Biomass reaction
   0.000223 10-Formyltetrahydrofolate + 0.513689 L-Alanine + 0.000223 S-Adenosyl-L-methionine + 0.295792 L-Arginine + 0.241055 L-Asparagine + 0.241055 L-Aspartate + 54.1248 ATP + 0.005205 Calcium + 0.005205 Chloride + 0.000576 CoA + 0.0001 Co2+ + 0.133508 CTP + 0.000709 Copper + 0.09158 L-Cysteine + 0.026166 DATP + 0.027017 DCTP + 0.027017 DGTP + 0.026166 DTTP + 0.000223 FAD + 0.006715 Fe2+ + 0.007808 Iron (Fe3+) + 0.26316 L-Glutamine + 0.26316 L-Glutamate + 0.612638 Glycine + 0.215096 GTP + 48.6015 H2O + 0.094738 L-Histidine + 0.290529 L-Isoleucine + 0.195193 Potassium + 0.450531 L-Leucine + 0.343161 L-Lysine + 0.153686 L-Methionine + 0.008675 Magnesium + 0.000223 5,10-Methylenetetrahydrofolate + 0.000691 Manganese + 0.0001 Menaquinol 8 + 0.001831 NAD+ + 0.000447 NADP+ + 0.185265 L-Phenylalanine + 0.221055 L-Proline + 0.000223 Pyridoxal 5'-phosphate + 0.000223 Riboflavin C17H20N4O6 + 0.215792 L-Serine + 0.004338 Sulfate + 0.000223 5,6,7,8-Tetrahydrofolate + 0.000223 Thiamine diphosphate + 0.253687 L-Threonine + 0.056843 L-Tryptophan + 0.137896 L-Tyrosine + 0.1 Undecaprenyl-diphospho-N-acetylmuramoyl-(N-acetylglucosamine)-L-ala-D-glu-meso-2,6-diaminopimeloyl-D-ala-D-ala + 0.144104 UTP + 0.423162 L-Valine + 0.000341 Zinc -> 53.95 ADP + 53.95 H+ + 53.9457 Phosphate + 0.773903 Diphosphate  (cytosol)